# Biosynthesis of secondary metabolites - Bradyrhizobium genosp. P (part 1 of 3)
KEGG pathway bgep01110
Organism: Bradyrhizobium genosp. P (Prokaryotes > Bacteria > Alphaproteobacteria > Bradyrhizobium)
Genes are placed on KEGG's reference pathway by orthology. The organism may not use every step.
Class: Pathway map

Valine/isoleucine biosynthesis, pyruvate => valine / 2-oxobutanoate => isoleucine (module M00019, complete in this genome)
(1) Pyruvate <=> (S)-2-Acetolactate. (S)-2-Acetolactate + CO2 <=> 2 Pyruvate (R00226, EC 2.2.1.6). Catalysed by acetolactate synthase I/II/III large subunit: ACP2YO_05245, ACP2YO_07730, ACP2YO_13585, ACP2YO_28175, ACP2YO_31660, ACP2YO_37665, ACP2YO_39095, ACP2YO_39430, ACP2YO_41370; acetolactate synthase I/III small subunit: ilvN (ACP2YO_37655).
(2) (S)-2-Acetolactate <=> 3-Hydroxy-3-methyl-2-oxobutanoic acid (R05071, EC 1.1.1.86). Catalysed by ketol-acid reductoisomerase: ilvC (ACP2YO_28760), ilvC (ACP2YO_37635).
(3) 3-Hydroxy-3-methyl-2-oxobutanoic acid <=> (R)-2,3-Dihydroxy-3-methylbutanoate. (R)-2,3-Dihydroxy-3-methylbutanoate + NADP+ <=> 3-Hydroxy-3-methyl-2-oxobutanoic acid + NADPH + H+ (R04440, EC 1.1.1.86). Catalysed by ketol-acid reductoisomerase: ilvC.
* Alternative to steps 2-3: (S)-2-Acetolactate => (R)-2,3-Dihydroxy-3-methylbutanoate. (R)-2,3-Dihydroxy-3-methylbutanoate + NADP+ <=> (S)-2-Acetolactate + NADPH + H+ (R04439, EC 1.1.1.86). Catalysed by ketol-acid reductoisomerase: ilvC.
(4) (R)-2,3-Dihydroxy-3-methylbutanoate <=> 3-Methyl-2-oxobutanoic acid. (R)-2,3-Dihydroxy-3-methylbutanoate <=> 3-Methyl-2-oxobutanoic acid + H2O (R04441, EC 4.2.1.9). Catalysed by dihydroxy-acid dehydratase: ilvD (ACP2YO_23600), ilvD (ACP2YO_30270).
(5) 3-Methyl-2-oxobutanoic acid <=> L-Valine. L-Valine + 2-Oxoglutarate <=> 3-Methyl-2-oxobutanoic acid + L-Glutamate (R01214, EC 2.6.1.42). Catalysed by branched-chain amino acid aminotransferase: ACP2YO_05650, ACP2YO_40345.
(6) New starting compound: 2-Oxobutanoate <=> (S)-2-Aceto-2-hydroxybutanoate. Pyruvate + 2-Oxobutanoate <=> (S)-2-Aceto-2-hydroxybutanoate + CO2 (R08648, EC 2.2.1.6). Catalysed by acetolactate synthase I/II/III large subunit: ACP2YO_05245, ACP2YO_07730, ACP2YO_13585, ACP2YO_28175, ACP2YO_31660, ACP2YO_37665, ACP2YO_39095, ACP2YO_39430, ACP2YO_41370; acetolactate synthase I/III small subunit: ilvN.
(7) (S)-2-Aceto-2-hydroxybutanoate <=> (R)-3-Hydroxy-3-methyl-2-oxopentanoate (R05069, EC 1.1.1.86). Catalysed by ketol-acid reductoisomerase: ilvC.
(8) (R)-3-Hydroxy-3-methyl-2-oxopentanoate <=> (R)-2,3-Dihydroxy-3-methylpentanoate. (R)-2,3-Dihydroxy-3-methylpentanoate + NADP+ <=> (R)-3-Hydroxy-3-methyl-2-oxopentanoate + NADPH + H+ (R05068, EC 1.1.1.86). Catalysed by ketol-acid reductoisomerase: ilvC.
(9) (R)-2,3-Dihydroxy-3-methylpentanoate <=> (S)-3-Methyl-2-oxopentanoic acid. (R)-2,3-Dihydroxy-3-methylpentanoate <=> (S)-3-Methyl-2-oxopentanoic acid + H2O (R05070, EC 4.2.1.9). Catalysed by dihydroxy-acid dehydratase: ilvD.
(10) (S)-3-Methyl-2-oxopentanoic acid <=> L-Isoleucine. L-Isoleucine + 2-Oxoglutarate <=> (S)-3-Methyl-2-oxopentanoic acid + L-Glutamate (R02199, EC 2.6.1.42). Catalysed by branched-chain amino acid aminotransferase: ACP2YO_05650, ACP2YO_40345.

Histidine biosynthesis, PRPP => histidine (module M00026, complete in this genome)
(1) 5-Phospho-alpha-D-ribose 1-diphosphate <=> 1-(5-Phospho-D-ribosyl)-ATP. 1-(5-Phospho-D-ribosyl)-ATP + Diphosphate <=> ATP + 5-Phospho-alpha-D-ribose 1-diphosphate (R01071, EC 2.4.2.17). Catalysed by ATP phosphoribosyltransferase: hisG (ACP2YO_40640); ATP phosphoribosyltransferase regulatory subunit: ACP2YO_40635.
(2) 1-(5-Phospho-D-ribosyl)-ATP <=> Phosphoribosyl-AMP. 1-(5-Phospho-D-ribosyl)-ATP + H2O <=> Phosphoribosyl-AMP + Diphosphate (R04035, EC 3.6.1.31). Catalysed by phosphoribosyl-ATP pyrophosphohydrolase: ACP2YO_01070, hisE (ACP2YO_05900).
(3) Phosphoribosyl-AMP <=> 5-(5-Phospho-D-ribosylaminoformimino)-1-(5-phosphoribosyl)-imidazole-4-carboxamide. Phosphoribosyl-AMP + H2O <=> 5-(5-Phospho-D-ribosylaminoformimino)-1-(5-phosphoribosyl)-imidazole-4-carboxamide (R04037, EC 3.5.4.19). Catalysed by phosphoribosyl-AMP cyclohydrolase: hisI (ACP2YO_18415).
(4) 5-(5-Phospho-D-ribosylaminoformimino)-1-(5-phosphoribosyl)-imidazole-4-carboxamide <=> N-(5'-Phospho-D-1'-ribulosylformimino)-5-amino-1-(5''-phospho-D-ribosyl)-4-imidazolecarboxamide (R04640, EC 5.3.1.16). Catalysed by phosphoribosylformimino-5-aminoimidazole carboxamide ribotide isomerase: hisA (ACP2YO_01080).
(5) N-(5'-Phospho-D-1'-ribulosylformimino)-5-amino-1-(5''-phospho-D-ribosyl)-4-imidazolecarboxamide <=> D-erythro-1-(Imidazol-4-yl)glycerol 3-phosphate. N-(5'-Phospho-D-1'-ribulosylformimino)-5-amino-1-(5''-phospho-D-ribosyl)-4-imidazolecarboxamide + L-Glutamine <=> D-erythro-1-(Imidazol-4-yl)glycerol 3-phosphate + 1-(5'-Phosphoribosyl)-5-amino-4-imidazolecarboxamide + L-Glutamate (R04558, EC 4.3.2.10). Catalysed by imidazole glycerol-phosphate synthase subunit HisF: hisF (ACP2YO_01075); imidazole glycerol-phosphate synthase subunit HisH: hisH (ACP2YO_01085).
(6) D-erythro-1-(Imidazol-4-yl)glycerol 3-phosphate <=> 3-(Imidazol-4-yl)-2-oxopropyl phosphate. D-erythro-1-(Imidazol-4-yl)glycerol 3-phosphate <=> 3-(Imidazol-4-yl)-2-oxopropyl phosphate + H2O (R03457, EC 4.2.1.19). Catalysed by imidazoleglycerol-phosphate dehydratase: hisB (ACP2YO_01095).
(7) 3-(Imidazol-4-yl)-2-oxopropyl phosphate <=> L-Histidinol phosphate. L-Histidinol phosphate + 2-Oxoglutarate <=> 3-(Imidazol-4-yl)-2-oxopropyl phosphate + L-Glutamate (R03243, EC 2.6.1.9). Catalysed by histidinol-phosphate aminotransferase: ACP2YO_15650, hisC (ACP2YO_35405), hisC (ACP2YO_44685).
(8) L-Histidinol phosphate <=> L-Histidinol. L-Histidinol phosphate + H2O <=> L-Histidinol + Orthophosphate (R03013, EC 3.1.3.15). Catalysed by histidinol-phosphatase: hisN (ACP2YO_09205).
(9) L-Histidinol <=> L-Histidinal. L-Histidinol + NAD+ <=> L-Histidinal + NADH + H+ (R03012, EC 1.1.1.23). Catalysed by histidinol dehydrogenase: hisD (ACP2YO_44915).
(10) L-Histidinal <=> L-Histidine. L-Histidinal + H2O + NAD+ <=> L-Histidine + NADH + H+ (R01163, EC 1.1.1.23). Catalysed by histidinol dehydrogenase: hisD.

Shikimate pathway, phosphoenolpyruvate + erythrose-4P => chorismate (module M00022, complete in this genome)
(1) Phosphoenolpyruvate + D-Erythrose 4-phosphate <=> 2-Dehydro-3-deoxy-D-arabino-heptonate 7-phosphate. Phosphoenolpyruvate + D-Erythrose 4-phosphate + H2O <=> 2-Dehydro-3-deoxy-D-arabino-heptonate 7-phosphate + Orthophosphate (R01826, EC 2.5.1.54). Catalysed by 3-deoxy-7-phosphoheptulonate synthase: ACP2YO_25535, ACP2YO_28350.
(2) 2-Dehydro-3-deoxy-D-arabino-heptonate 7-phosphate <=> 3-Dehydroquinate. 2-Dehydro-3-deoxy-D-arabino-heptonate 7-phosphate <=> 3-Dehydroquinate + Orthophosphate (R03083, EC 4.2.3.4). Catalysed by 3-dehydroquinate synthase: aroB (ACP2YO_46945).
(3) 3-Dehydroquinate <=> 3-Dehydroshikimate. 3-Dehydroquinate <=> 3-Dehydroshikimate + H2O (R03084, EC 4.2.1.10). Catalysed by 3-dehydroquinate dehydratase II: aroQ (ACP2YO_25910).
(4) 3-Dehydroshikimate <=> Shikimate. Shikimate + NADP+ <=> 3-Dehydroshikimate + NADPH + H+ (R02413, EC 1.1.1.25). Catalysed by shikimate dehydrogenase: ACP2YO_06950.
(5) Shikimate <=> Shikimate 3-phosphate. ATP + Shikimate <=> ADP + Shikimate 3-phosphate (R02412, EC 2.7.1.71). Catalysed by shikimate kinase: ACP2YO_46950.
(6) Shikimate 3-phosphate <=> 5-O-(1-Carboxyvinyl)-3-phosphoshikimate. Phosphoenolpyruvate + Shikimate 3-phosphate <=> Orthophosphate + 5-O-(1-Carboxyvinyl)-3-phosphoshikimate (R03460, EC 2.5.1.19). Catalysed by 3-phosphoshikimate 1-carboxyvinyltransferase: aroA (ACP2YO_00545).
(7) 5-O-(1-Carboxyvinyl)-3-phosphoshikimate <=> Chorismate. 5-O-(1-Carboxyvinyl)-3-phosphoshikimate <=> Chorismate + Orthophosphate (R01714, EC 4.2.3.5). Catalysed by chorismate synthase: aroC (ACP2YO_34965).

Glyoxylate cycle (module M00012, complete in this genome)
(1) Acetyl-CoA + Oxaloacetate <=> Citrate. Citrate + CoA <=> Acetyl-CoA + H2O + Oxaloacetate (R00351, EC 2.3.3.1, 2.3.3.5). Catalysed by citrate synthase: gltA (ACP2YO_23170), ACP2YO_46915, ACP2YO_46920; 2-methylcitrate synthase: prpC (ACP2YO_37550).
(2) Citrate <=> cis-Aconitate. Citrate <=> cis-Aconitate + H2O (R01325, EC 4.2.1.3). Catalysed by aconitate hydratase A / 2-methylisocitrate dehydratase: acnA (ACP2YO_02265).
(3) cis-Aconitate <=> Isocitrate. Isocitrate <=> cis-Aconitate + H2O (R01900, EC 4.2.1.3). Catalysed by aconitate hydratase A / 2-methylisocitrate dehydratase: acnA.
(4) Isocitrate <=> Glyoxylate. Isocitrate <=> Succinate + Glyoxylate (R00479, EC 4.1.3.1). Catalysed by isocitrate/methylisocitrate lyase: ACP2YO_10870.
(5) Acetyl-CoA + Glyoxylate <=> (S)-Malate. (S)-Malate + CoA <=> Acetyl-CoA + H2O + Glyoxylate (R00472, EC 2.3.3.9). Catalysed by malate synthase: ACP2YO_05305.
(6) (S)-Malate <=> Oxaloacetate. (S)-Malate + NAD+ <=> Oxaloacetate + NADH + H+ (R00342, EC 1.1.1.37). Catalysed by malate dehydrogenase: mdh (ACP2YO_02315).

Threonine biosynthesis, aspartate => homoserine => threonine (module M00018, complete in this genome)
(1) L-Aspartate <=> 4-Phospho-L-aspartate. ATP + L-Aspartate <=> ADP + 4-Phospho-L-aspartate (R00480, EC 2.7.2.4). Catalysed by aspartate kinase: ACP2YO_47175.
(2) 4-Phospho-L-aspartate <=> L-Aspartate 4-semialdehyde. L-Aspartate 4-semialdehyde + Orthophosphate + NADP+ <=> 4-Phospho-L-aspartate + NADPH + H+ (R02291, EC 1.2.1.11). Catalysed by aspartate-semialdehyde dehydrogenase: ACP2YO_02060, ACP2YO_23910.
(3) L-Aspartate 4-semialdehyde <=> L-Homoserine. L-Homoserine + NAD+ <=> L-Aspartate 4-semialdehyde + NADH + H+ (R01773, EC 1.1.1.3). Catalysed by homoserine dehydrogenase: ACP2YO_25625. Alternatively: L-Homoserine + NADP+ <=> L-Aspartate 4-semialdehyde + NADPH + H+ (R01775, EC 1.1.1.3). Catalysed by homoserine dehydrogenase: ACP2YO_25625.
(4) L-Homoserine <=> O-Phospho-L-homoserine. ATP + L-Homoserine <=> ADP + O-Phospho-L-homoserine (R01771, EC 2.7.1.39). Catalysed by homoserine kinase type II: ACP2YO_05855, ACP2YO_42625.
(5) O-Phospho-L-homoserine <=> L-Threonine. O-Phospho-L-homoserine + H2O <=> L-Threonine + Orthophosphate (R01466, EC 4.2.3.1). Catalysed by threonine synthase: ACP2YO_02625, ACP2YO_23580, thrC (ACP2YO_45065).

Trehalose biosynthesis, D-glucose-1P => trehalose (module M00565, complete in this genome)
(1) D-Glucose 1-phosphate <=> ADP-glucose. ATP + D-Glucose 1-phosphate <=> Diphosphate + ADP-glucose (R00948, EC 2.7.7.27). Catalysed by glucose-1-phosphate adenylyltransferase: glgC (ACP2YO_35340).
(2) ADP-glucose <=> Amylose. ADP-glucose + Amylose <=> ADP + Amylose (R02421, EC 2.4.1.21). Catalysed by starch synthase: glgA (ACP2YO_35345).
(3) Amylose <=> Starch (R02110, EC 2.4.1.18). Catalysed by 1,4-alpha-glucan branching enzyme: glgB (ACP2YO_38905).
(4) Starch <=> Maltodextrin. Starch + n H2O <=> (n+1) Maltodextrin (R11261, EC 3.2.1.68). Catalysed by isoamylase: glgX (ACP2YO_04240), glgX (ACP2YO_38910).
(5) Maltodextrin <=> 1-alpha-D-[(1->4)-alpha-D-Glucosyl](n-1)-alpha-D-glucopyranoside (R01824, EC 5.4.99.15). Catalysed by (1->4)-alpha-D-glucan 1-alpha-D-glucosylmutase: treY (ACP2YO_38920).
(6) 1-alpha-D-[(1->4)-alpha-D-Glucosyl](n-1)-alpha-D-glucopyranoside <=> alpha,alpha-Trehalose. 1-alpha-D-[(1->4)-alpha-D-Glucosyl](n-1)-alpha-D-glucopyranoside + H2O <=> alpha,alpha-Trehalose + Maltodextrin (R11256, EC 3.2.1.141). Catalysed by maltooligosyltrehalose trehalohydrolase: treZ (ACP2YO_38915).

Leucine biosynthesis, 2-oxoisovalerate => 2-oxoisocaproate (module M00432, complete in this genome)
(1) 3-Methyl-2-oxobutanoic acid + Acetyl-CoA <=> alpha-Isopropylmalate. alpha-Isopropylmalate + CoA <=> Acetyl-CoA + 3-Methyl-2-oxobutanoic acid + H2O (R01213, EC 2.3.3.13). Catalysed by 2-isopropylmalate synthase: cimA (ACP2YO_28315), ACP2YO_37300.
(2) alpha-Isopropylmalate <=> (2R,3S)-3-Isopropylmalate. alpha-Isopropylmalate <=> 2-Isopropylmaleate + H2O (R03968, EC 4.2.1.33). Catalysed by 3-isopropylmalate/(R)-2-methylmalate dehydratase large subunit: leuC (ACP2YO_02120), leuC (ACP2YO_10310); 3-isopropylmalate/(R)-2-methylmalate dehydratase small subunit: leuD (ACP2YO_02085), leuD (ACP2YO_10315). Then: (2R,3S)-3-Isopropylmalate <=> 2-Isopropylmaleate + H2O (R04001, EC 4.2.1.33). Catalysed by 3-isopropylmalate/(R)-2-methylmalate dehydratase large subunit: leuC; 3-isopropylmalate/(R)-2-methylmalate dehydratase small subunit: leuD.
(3) (2R,3S)-3-Isopropylmalate => 4-Methyl-2-oxopentanoate. (2R,3S)-3-Isopropylmalate + NAD+ <=> (2S)-2-Isopropyl-3-oxosuccinate + NADH + H+ (R04426, EC 1.1.1.85). Catalysed by 3-isopropylmalate dehydrogenase: leuB (ACP2YO_01920), leuB (ACP2YO_10320), ACP2YO_32525. Then: 4-Methyl-2-oxopentanoate + CO2 <=> (2S)-2-Isopropyl-3-oxosuccinate (R01652). Non-enzymatic.

dTDP-L-Rha biosynthesis, Glc-1P => dTDP-L-Rha (module M00793, complete in this genome)
(1) D-Glucose 1-phosphate <=> dTDP-glucose. dTTP + D-Glucose 1-phosphate <=> Diphosphate + dTDP-glucose (R02328, EC 2.7.7.24). Catalysed by glucose-1-phosphate thymidylyltransferase: rfbA (ACP2YO_15920), rfbA (ACP2YO_31040).
(2) dTDP-glucose <=> dTDP-4-oxo-6-deoxy-D-glucose. dTDP-glucose <=> dTDP-4-oxo-6-deoxy-D-glucose + H2O (R06513, EC 4.2.1.46). Catalysed by dTDP-glucose 4,6-dehydratase: rfbB (ACP2YO_15910), rfbB (ACP2YO_31045).
(3) dTDP-4-oxo-6-deoxy-D-glucose <=> dTDP-4-dehydro-beta-L-rhamnose (R06514, EC 5.1.3.13). Catalysed by dTDP-4-dehydrorhamnose 3,5-epimerase: rfbC (ACP2YO_15905), rfbC (ACP2YO_16100).
(4) dTDP-4-dehydro-beta-L-rhamnose <=> dTDP-L-rhamnose. dTDP-L-rhamnose + NADP+ <=> dTDP-4-dehydro-beta-L-rhamnose + NADPH + H+ (R02777, EC 1.1.1.133). Catalysed by dTDP-4-dehydrorhamnose reductase: rfbD (ACP2YO_15915).

Cysteine biosynthesis, serine => cysteine (module M00021, complete in this genome)
(1) L-Serine <=> O-Acetyl-L-serine. L-Serine + Acetyl-CoA <=> O-Acetyl-L-serine + CoA (R00586, EC 2.3.1.30). Catalysed by serine O-acetyltransferase: cysE (ACP2YO_18090).
(2) O-Acetyl-L-serine + Hydrogen sulfide <=> L-Cysteine. O-Acetyl-L-serine + Hydrogen sulfide <=> L-Cysteine + Acetate (R00897, EC 2.5.1.47). Catalysed by cysteine synthase: ACP2YO_02610, cysK (ACP2YO_22355), cysK (ACP2YO_23940), ACP2YO_24970, ACP2YO_34205.

Photorespiration (module M00532, partly present)
(1) D-Ribulose 1,5-bisphosphate <=> 2-Phosphoglycolate + 3-Phospho-D-glycerate. D-Ribulose 1,5-bisphosphate + Oxygen <=> 3-Phospho-D-glycerate + 2-Phosphoglycolate (R03140, EC 4.1.1.39). Catalysed by ribulose-bisphosphate carboxylase large chain: ACP2YO_30125; ribulose-bisphosphate carboxylase small chain: ACP2YO_30120.
(2) 2-Phosphoglycolate <=> Glycolate. 2-Phosphoglycolate + H2O <=> Glycolate + Orthophosphate (R01334, EC 3.1.3.18). Catalysed by phosphoglycolate phosphatase: ACP2YO_11285, gph (ACP2YO_28395).
(3) Glycolate + Oxygen <=> Glyoxylate + Hydrogen peroxide (R00475, EC 1.1.3.15). Catalysed by glycolate dehydrogenase FAD-linked subunit: ACP2YO_08795, ACP2YO_40775; glycolate dehydrogenase FAD-binding subunit: glcE (ACP2YO_08800), ACP2YO_40745; glycolate dehydrogenase iron-sulfur subunit: glcF (ACP2YO_08805), glcF (ACP2YO_40740).
(4) Hydrogen peroxide <=> Oxygen. 2 Hydrogen peroxide <=> Oxygen + 2 H2O (R00009, EC 1.11.1.6). Catalysed by catalase: ACP2YO_04200, ACP2YO_06605, ACP2YO_35265, ACP2YO_39525.
(5) From the product of step 3: Glyoxylate + L-Glutamate <=> 2-Oxoglutarate + Glycine. Glycine + 2-Oxoglutarate <=> Glyoxylate + L-Glutamate (R00372, EC 2.6.1.44, 2.6.1.-). Catalysed by alanine-glyoxylate transaminase / serine-glyoxylate transaminase / serine-pyruvate transaminase: ACP2YO_02750, ACP2YO_15590, ACP2YO_15600, ACP2YO_42725; 2-aminoadipate transaminase: ACP2YO_35065.
* Alternative to step 5: Glyoxylate => Glycine. L-Alanine + Glyoxylate <=> Pyruvate + Glycine (R00369, EC 2.6.1.44, 2.6.1.-). Catalysed by alanine-glyoxylate transaminase / serine-glyoxylate transaminase / serine-pyruvate transaminase: ACP2YO_02750, ACP2YO_15590, ACP2YO_15600, ACP2YO_42725; 2-aminoadipate transaminase: ACP2YO_35065.
(6) Glycine <=> L-Serine. 5,10-Methylenetetrahydrofolate + Glycine + H2O <=> Tetrahydrofolate + L-Serine (R00945, EC 2.1.2.1). Catalysed by glycine hydroxymethyltransferase: glyA (ACP2YO_22365), glyA (ACP2YO_42760).
(7) L-Serine + Glyoxylate <=> Hydroxypyruvate + Glycine (R00588, EC 2.6.1.45). Catalysed by alanine-glyoxylate transaminase / serine-glyoxylate transaminase / serine-pyruvate transaminase: ACP2YO_02750, ACP2YO_15590, ACP2YO_15600, ACP2YO_42725.
(8) Hydroxypyruvate <=> D-Glycerate. D-Glycerate + NAD+ <=> Hydroxypyruvate + NADH + H+ (R01388, EC 1.1.1.26, 1.1.1.81). Catalysed by glyoxylate reductase: ACP2YO_00365; glyoxylate/hydroxypyruvate reductase: ACP2YO_08910, ACP2YO_36635. Alternatively: D-Glycerate + NADP+ <=> Hydroxypyruvate + NADPH + H+ (R01392, EC 1.1.1.79, 1.1.1.81). Catalysed by glyoxylate/hydroxypyruvate reductase: ACP2YO_08910, ACP2YO_36635.
(9) D-Glycerate <=> 3-Phospho-D-glycerate. Reaction R01514. No gene is listed for this step.
(10) From the product of step 7: Glycine <=> Ammonia. Glycine + Tetrahydrofolate + NAD+ <=> 5,10-Methylenetetrahydrofolate + Ammonia + CO2 + NADH + H+ (R01221, EC 1.4.1.27). Catalysed by glycine cleavage system P protein (glycine dehydrogenase): gcvP (ACP2YO_17190); dihydrolipoyl dehydrogenase: lpdA (ACP2YO_02350), lpdA (ACP2YO_23575); glycine cleavage system T protein (aminomethyltransferase): gcvT (ACP2YO_17200); glycine cleavage system H protein: gcvH (ACP2YO_17195).

Heme biosynthesis, plants and bacteria, glutamate => heme (module M00121, partly present)
(1) L-Glutamate <=> L-Glutamyl-tRNA(Glu). tRNA(Glu) + L-Glutamate + ATP <=> L-Glutamyl-tRNA(Glu) + Diphosphate + AMP (R05578, EC 6.1.1.17). Catalysed by glutamyl-tRNA synthetase: gltX (ACP2YO_23175).
(2) L-Glutamyl-tRNA(Glu) <=> (S)-4-Amino-5-oxopentanoate. Reaction R04109. No gene is listed for this step.
(3) (S)-4-Amino-5-oxopentanoate <=> 5-Aminolevulinate. 5-Aminolevulinate <=> (S)-4-Amino-5-oxopentanoate (R02272, EC 5.4.3.8). Catalysed by glutamate-1-semialdehyde 2,1-aminomutase: ACP2YO_29990, ACP2YO_38285.
(4) 5-Aminolevulinate <=> Porphobilinogen. 2 5-Aminolevulinate <=> Porphobilinogen + 2 H2O (R00036, EC 4.2.1.24). Catalysed by porphobilinogen synthase: hemB (ACP2YO_22305).
(5) Porphobilinogen <=> Hydroxymethylbilane. 4 Porphobilinogen + H2O <=> Hydroxymethylbilane + 4 Ammonia (R00084, EC 2.5.1.61). Catalysed by hydroxymethylbilane synthase: hemC (ACP2YO_35195).
(6) Hydroxymethylbilane <=> Uroporphyrinogen III. Hydroxymethylbilane <=> Uroporphyrinogen III + H2O (R03165, EC 4.2.1.75). Catalysed by uroporphyrinogen-III synthase: ACP2YO_01525, ACP2YO_16320.
(7) Uroporphyrinogen III <=> Coproporphyrinogen III. Uroporphyrinogen III <=> Coproporphyrinogen III + 4 CO2 (R03197, EC 4.1.1.37). Catalysed by uroporphyrinogen decarboxylase: hemE (ACP2YO_10535).
(8) Coproporphyrinogen III <=> Protoporphyrinogen IX. Coproporphyrinogen III + Oxygen <=> Protoporphyrinogen IX + 2 CO2 + 2 H2O (R03220, EC 1.3.3.3). Catalysed by coproporphyrinogen III oxidase: hemF (ACP2YO_10965). Alternatively: Coproporphyrinogen III + 2 S-Adenosyl-L-methionine <=> Protoporphyrinogen IX + 2 CO2 + 2 L-Methionine + 2 5'-Deoxyadenosine (R06895, EC 1.3.98.3). Catalysed by oxygen-independent coproporphyrinogen III oxidase: hemN (ACP2YO_12600), ACP2YO_13140, hemN (ACP2YO_13300).
(9) Protoporphyrinogen IX => Protoporphyrin. Protoporphyrinogen IX + 3 Acceptor <=> Protoporphyrin + 3 Reduced acceptor (R12605, EC 1.3.99.-). Catalysed by protoporphyrinogen IX oxidase: hemJ (ACP2YO_01165).
(10) Protoporphyrin <=> Heme. Protoporphyrin + Fe2+ <=> Heme + 2 H+ (R00310, EC 4.98.1.1). Catalysed by protoporphyrin/coproporphyrin ferrochelatase: hemH (ACP2YO_09115).

Riboflavin biosynthesis, plants and bacteria, GTP => riboflavin/FMN/FAD (module M00125, partly present)
(1) GTP <=> 2,5-Diamino-6-(5-phospho-D-ribosylamino)pyrimidin-4(3H)-one. GTP + 4 H2O <=> Formate + 2,5-Diamino-6-(5-phospho-D-ribosylamino)pyrimidin-4(3H)-one + 2 Orthophosphate (R00425, EC 3.5.4.25). Catalysed by 3,4-dihydroxy 2-butanone 4-phosphate synthase / GTP cyclohydrolase II: ribB (ACP2YO_35050).
(2) 2,5-Diamino-6-(5-phospho-D-ribosylamino)pyrimidin-4(3H)-one <=> 5-Amino-6-(5'-phosphoribosylamino)uracil. 2,5-Diamino-6-(5-phospho-D-ribosylamino)pyrimidin-4(3H)-one + H2O <=> 5-Amino-6-(5'-phosphoribosylamino)uracil + Ammonia (R03459, EC 3.5.4.26). Catalysed by diaminohydroxyphosphoribosylaminopyrimidine deaminase / 5-amino-6-(5-phosphoribosylamino)uracil reductase: ribD (ACP2YO_22375).
(3) 5-Amino-6-(5'-phosphoribosylamino)uracil <=> 5-Amino-6-(5'-phospho-D-ribitylamino)uracil. 5-Amino-6-(5'-phospho-D-ribitylamino)uracil + NADP+ <=> 5-Amino-6-(5'-phosphoribosylamino)uracil + NADPH + H+ (R03458, EC 1.1.1.193). Catalysed by diaminohydroxyphosphoribosylaminopyrimidine deaminase / 5-amino-6-(5-phosphoribosylamino)uracil reductase: ribD.
(4) 5-Amino-6-(5'-phospho-D-ribitylamino)uracil <=> 5-Amino-6-(1-D-ribitylamino)uracil. Reaction R07280. No gene is listed for this step.
(5) New starting compound: D-Ribulose 5-phosphate <=> L-3,4-Dihydroxybutan-2-one 4-phosphate. D-Ribulose 5-phosphate <=> L-3,4-Dihydroxybutan-2-one 4-phosphate + Formate (R07281, EC 4.1.99.12). Catalysed by 3,4-dihydroxy 2-butanone 4-phosphate synthase / GTP cyclohydrolase II: ribB.
(6) 5-Amino-6-(1-D-ribitylamino)uracil + L-3,4-Dihydroxybutan-2-one 4-phosphate <=> 6,7-Dimethyl-8-(D-ribityl)lumazine. 5-Amino-6-(1-D-ribitylamino)uracil + L-3,4-Dihydroxybutan-2-one 4-phosphate <=> 6,7-Dimethyl-8-(D-ribityl)lumazine + 2 H2O + Orthophosphate (R04457, EC 2.5.1.78). Catalysed by 6,7-dimethyl-8-ribityllumazine synthase: ribH (ACP2YO_22385), ACP2YO_40310.
(7) 6,7-Dimethyl-8-(D-ribityl)lumazine <=> Riboflavin. 2 6,7-Dimethyl-8-(D-ribityl)lumazine <=> Riboflavin + 5-Amino-6-(1-D-ribitylamino)uracil (R00066, EC 2.5.1.9). Catalysed by riboflavin synthase: ACP2YO_22380.
(8) Riboflavin <=> FMN. ATP + Riboflavin <=> ADP + FMN (R00549, EC 2.7.1.26). Catalysed by riboflavin kinase / FMN adenylyltransferase: ACP2YO_40440.
(9) FMN <=> FAD. ATP + FMN <=> Diphosphate + FAD (R00161, EC 2.7.7.2). Catalysed by riboflavin kinase / FMN adenylyltransferase: ACP2YO_40440.

C5 isoprenoid biosynthesis, non-mevalonate pathway (module M00096, partly present)
(1) D-Glyceraldehyde 3-phosphate + Pyruvate <=> 1-Deoxy-D-xylulose 5-phosphate. Pyruvate + D-Glyceraldehyde 3-phosphate <=> 1-Deoxy-D-xylulose 5-phosphate + CO2 (R05636, EC 2.2.1.7). Catalysed by 1-deoxy-D-xylulose-5-phosphate synthase: dxs (ACP2YO_34920).
(2) 1-Deoxy-D-xylulose 5-phosphate <=> 2-C-Methyl-D-erythritol 4-phosphate. 2-C-Methyl-D-erythritol 4-phosphate + NADP+ <=> 1-Deoxy-D-xylulose 5-phosphate + NADPH + H+ (R05688, EC 1.1.1.267). Catalysed by 1-deoxy-D-xylulose-5-phosphate reductoisomerase: dxr (ACP2YO_23115).
(3) 2-C-Methyl-D-erythritol 4-phosphate <=> 4-(Cytidine 5'-diphospho)-2-C-methyl-D-erythritol. 2-C-Methyl-D-erythritol 4-phosphate + CTP <=> 4-(Cytidine 5'-diphospho)-2-C-methyl-D-erythritol + Diphosphate (R05633, EC 2.7.7.60). Catalysed by 2-C-methyl-D-erythritol 4-phosphate cytidylyltransferase / 2-C-methyl-D-erythritol 2,4-cyclodiphosphate synthase: ACP2YO_24735.
(4) 4-(Cytidine 5'-diphospho)-2-C-methyl-D-erythritol <=> 2-Phospho-4-(cytidine 5'-diphospho)-2-C-methyl-D-erythritol. 4-(Cytidine 5'-diphospho)-2-C-methyl-D-erythritol + ATP <=> 2-Phospho-4-(cytidine 5'-diphospho)-2-C-methyl-D-erythritol + ADP (R05634, EC 2.7.1.148). Catalysed by 4-diphosphocytidyl-2-C-methyl-D-erythritol kinase: ACP2YO_11155.
(5) 2-Phospho-4-(cytidine 5'-diphospho)-2-C-methyl-D-erythritol <=> 2-C-Methyl-D-erythritol 2,4-cyclodiphosphate. 2-Phospho-4-(cytidine 5'-diphospho)-2-C-methyl-D-erythritol <=> 2-C-Methyl-D-erythritol 2,4-cyclodiphosphate + CMP (R05637, EC 4.6.1.12). Catalysed by 2-C-methyl-D-erythritol 4-phosphate cytidylyltransferase / 2-C-methyl-D-erythritol 2,4-cyclodiphosphate synthase: ACP2YO_24735.
(6) 2-C-Methyl-D-erythritol 2,4-cyclodiphosphate <=> 1-Hydroxy-2-methyl-2-butenyl 4-diphosphate. 2-C-Methyl-D-erythritol 2,4-cyclodiphosphate + 2 Reduced ferredoxin <=> 1-Hydroxy-2-methyl-2-butenyl 4-diphosphate + H2O + 2 Oxidized ferredoxin (R08689, EC 1.17.7.1). Catalysed by (E)-4-hydroxy-3-methylbut-2-enyl-diphosphate synthase: ispG (ACP2YO_47315). Alternatively: 1-Hydroxy-2-methyl-2-butenyl 4-diphosphate + H2O + Oxidized flavodoxin <=> 2-C-Methyl-D-erythritol 2,4-cyclodiphosphate + Reduced flavodoxin (R10859, EC 1.17.7.3). Catalysed by (E)-4-hydroxy-3-methylbut-2-enyl-diphosphate synthase: ispG.
(7) 1-Hydroxy-2-methyl-2-butenyl 4-diphosphate <=> Isopentenyl diphosphate. 1-Hydroxy-2-methyl-2-butenyl 4-diphosphate + 2 Reduced ferredoxin + 2 H+ <=> Isopentenyl diphosphate + 2 Oxidized ferredoxin + H2O (R05884, EC 1.17.7.4). Catalysed by 4-hydroxy-3-methylbut-2-en-1-yl diphosphate reductase: ispH (ACP2YO_05850), ispH (ACP2YO_31490).
(8) Isopentenyl diphosphate <=> Dimethylallyl diphosphate. Reaction R01123. No gene is listed for this step.

Lysine biosynthesis, DAP aminotransferase pathway, aspartate => lysine (module M00527, partly present)
(1) L-Aspartate <=> 4-Phospho-L-aspartate. Reaction R00480 (ACP2YO_47175), as in step 1 of module M00018.
(2) 4-Phospho-L-aspartate <=> L-Aspartate 4-semialdehyde. Reaction R02291 (ACP2YO_02060, ACP2YO_23910), as in step 2 of module M00018.
(3) L-Aspartate 4-semialdehyde <=> (2S,4S)-4-Hydroxy-2,3,4,5-tetrahydrodipicolinate. L-Aspartate 4-semialdehyde + Pyruvate <=> (2S,4S)-4-Hydroxy-2,3,4,5-tetrahydrodipicolinate + H2O (R10147, EC 4.3.3.7). Catalysed by 4-hydroxy-tetrahydrodipicolinate synthase: ACP2YO_19600, dapA (ACP2YO_22165), ACP2YO_29380, ACP2YO_33925, dapA (ACP2YO_38995), ACP2YO_39415, dapA (ACP2YO_40195), ACP2YO_42110.
(4) (2S,4S)-4-Hydroxy-2,3,4,5-tetrahydrodipicolinate <=> 2,3,4,5-Tetrahydrodipicolinate. 2,3,4,5-Tetrahydrodipicolinate + NAD+ + H2O <=> (2S,4S)-4-Hydroxy-2,3,4,5-tetrahydrodipicolinate + NADH + H+ (R04198, EC 1.17.1.8). Catalysed by 4-hydroxy-tetrahydrodipicolinate reductase: dapB (ACP2YO_00910). Alternatively: 2,3,4,5-Tetrahydrodipicolinate + NADP+ + H2O <=> (2S,4S)-4-Hydroxy-2,3,4,5-tetrahydrodipicolinate + NADPH + H+ (R04199, EC 1.17.1.8). Catalysed by 4-hydroxy-tetrahydrodipicolinate reductase: dapB.
(5) 2,3,4,5-Tetrahydrodipicolinate <=> LL-2,6-Diaminoheptanedioate. Reaction R07613. No gene is listed for this step.
(6) LL-2,6-Diaminoheptanedioate <=> meso-2,6-Diaminoheptanedioate (R02735, EC 5.1.1.7). Catalysed by diaminopimelate epimerase: dapF (ACP2YO_02175).
(7) meso-2,6-Diaminoheptanedioate <=> L-Lysine. meso-2,6-Diaminoheptanedioate <=> L-Lysine + CO2 (R00451, EC 4.1.1.20). Catalysed by diaminopimelate decarboxylase: lysA (ACP2YO_05675).

Siroheme biosynthesis, glutamyl-tRNA => siroheme (module M00846, partly present)
(1) L-Glutamyl-tRNA(Glu) <=> (S)-4-Amino-5-oxopentanoate. Reaction R04109. No gene is listed for this step.
(2) (S)-4-Amino-5-oxopentanoate <=> 5-Aminolevulinate. Reaction R02272 (ACP2YO_29990, ACP2YO_38285), as in step 3 of module M00121.
(3) 5-Aminolevulinate <=> Porphobilinogen. Reaction R00036 (hemB), as in step 4 of module M00121.
(4) Porphobilinogen <=> Hydroxymethylbilane. Reaction R00084 (hemC), as in step 5 of module M00121.
(5) Hydroxymethylbilane <=> Uroporphyrinogen III. Reaction R03165 (ACP2YO_01525, ACP2YO_16320), as in step 6 of module M00121.
(6) Uroporphyrinogen III <=> Precorrin 2. 2 S-Adenosyl-L-methionine + Uroporphyrinogen III <=> 2 S-Adenosyl-L-homocysteine + Precorrin 2 (R03194, EC 2.1.1.107). Catalysed by uroporphyrin-III C-methyltransferase / precorrin-2 dehydrogenase / sirohydrochlorin ferrochelatase: cysG (ACP2YO_05320); uroporphyrin-III C-methyltransferase: cobA (ACP2YO_03890), cobA (ACP2YO_42505).
(7) Precorrin 2 <=> Sirohydrochlorin. Precorrin 2 + NAD+ <=> Sirohydrochlorin + NADH + H+ (R03947, EC 1.3.1.76). Catalysed by uroporphyrin-III C-methyltransferase / precorrin-2 dehydrogenase / sirohydrochlorin ferrochelatase: cysG.
(8) Sirohydrochlorin <=> Siroheme. Siroheme + 2 H+ <=> Fe2+ + Sirohydrochlorin (R02864, EC 4.99.1.4). Catalysed by uroporphyrin-III C-methyltransferase / precorrin-2 dehydrogenase / sirohydrochlorin ferrochelatase: cysG.

Ubiquinone biosynthesis, prokaryotes, chorismate (+ polyprenyl-PP) => ubiquinol (module M00117, partly present)
(1) Chorismate <=> 4-Hydroxybenzoate. Reaction R01302. No gene is listed for this step.
(2) 4-Hydroxybenzoate + all-trans-Polyprenyl diphosphate <=> 4-Hydroxy-3-polyprenylbenzoate. all-trans-Polyprenyl diphosphate + 4-Hydroxybenzoate <=> 4-Hydroxy-3-polyprenylbenzoate + Diphosphate (R05000, EC 2.5.1.39). Catalysed by 4-hydroxybenzoate polyprenyltransferase: ubiA (ACP2YO_40610).
(3) 4-Hydroxy-3-polyprenylbenzoate <=> 2-Polyprenylphenol. 2-Polyprenylphenol + CO2 <=> 4-Hydroxy-3-polyprenylbenzoate (R04985, EC 4.1.1.98). Catalysed by flavin prenyltransferase: ACP2YO_33340.
(4) 2-Polyprenylphenol <=> 2-Polyprenyl-6-hydroxyphenol. Reaction R08768. No gene is listed for this step.
(5) 2-Polyprenyl-6-hydroxyphenol <=> 2-Polyprenyl-6-methoxyphenol. 2-Polyprenyl-6-hydroxyphenol + S-Adenosyl-L-methionine <=> 2-Polyprenyl-6-methoxyphenol + S-Adenosyl-L-homocysteine (R08769, EC 2.1.1.222). Catalysed by 2-polyprenyl-6-hydroxyphenyl methylase / 3-demethylubiquinone-9 3-methyltransferase: ubiG (ACP2YO_47165).
(6) 2-Polyprenyl-6-methoxyphenol <=> 2-Methoxy-6-all-trans-polyprenyl-1,4-benzoquinol. 2-Polyprenyl-6-methoxyphenol + Oxygen <=> 2-Methoxy-6-all-trans-polyprenyl-1,4-benzoquinol + H2O (R12658, EC 1.14.13.-). Catalysed by 2-octaprenyl-6-methoxyphenol hydroxylase: ACP2YO_01340, ACP2YO_24230.
(7) 2-Methoxy-6-all-trans-polyprenyl-1,4-benzoquinol <=> 5-Methoxy-2-methyl-3-(all-trans-polyprenyl)benzene-1,4-diol. S-Adenosyl-L-methionine + 2-Methoxy-6-all-trans-polyprenyl-1,4-benzoquinol <=> S-Adenosyl-L-homocysteine + 5-Methoxy-2-methyl-3-(all-trans-polyprenyl)benzene-1,4-diol (R09737, EC 2.1.1.201). Catalysed by demethylmenaquinone methyltransferase / 2-methoxy-6-polyprenyl-1,4-benzoquinol methylase: ubiE (ACP2YO_00405).
(8) 5-Methoxy-2-methyl-3-(all-trans-polyprenyl)benzene-1,4-diol <=> 3-Demethylubiquinol. Reaction R12067. No gene is listed for this step.
